One subsystem of IAI1 (AuReMe/MeneVal), a genome-scale metabolic model of an organism or community that the file does not name: 3 reactions and 31 genes.

1. CYTOCHROME-C-OXIDASE-RXN
   4 a reduced c-type cytochrome [extracellular] + 8 H+ [cytosol] + dioxygen [cytosol] -> 4 H+ [extracellular] + 2 H2O [cytosol] + 4 an oxidized c-type cytochrome [extracellular]
   Genes: (ECIAI1_4549) or (ECIAI1_2467) or (ECIAI1_2851) or (ECIAI1_1819)

2. respiratory NADH dehydrogenase 2/cupric reductase
   5 H+ [cytosol] + a ubiquinone [cytosol] + NADH [cytosol] <-> 4 H+ [extracellular] + NAD+ [cytosol] + an ubiquinol [cytosol]
   Genes: (ECIAI1_2353) or (ECIAI1_2360) or (ECIAI1_2357) or (ECIAI1_2352) or (ECIAI1_2362) or (ECIAI1_2358) or (ECIAI1_2354) or (ECIAI1_2350) or (ECIAI1_2359) or (ECIAI1_2351) or (ECIAI1_2356) or (ECIAI1_2355) or (ECIAI1_2361) or (ECIAI1_0301) or (ECIAI1_1146) or (ECIAI1_0909) or (ECIAI1_1129) or (ECIAI1_3125)

3. fumarate reductase (anaerobic)
   a ubiquinone + succinate -> an ubiquinol + fumarate  (cytosol)
   Genes: (ECIAI1_0697) or (ECIAI1_0695) or (ECIAI1_4391) or (ECIAI1_4390) or (ECIAI1_0698) or (ECIAI1_0109) or (ECIAI1_4388) or (ECIAI1_0696) or (ECIAI1_4389)

Genes: ECIAI1_4549, ECIAI1_2467, ECIAI1_2851, ECIAI1_1819, ECIAI1_2353, ECIAI1_2360, ECIAI1_2357, ECIAI1_2352, ECIAI1_2362, ECIAI1_2358, ECIAI1_2354, ECIAI1_2350, ECIAI1_2359, ECIAI1_2351, ECIAI1_2356, ECIAI1_2355, ECIAI1_2361, ECIAI1_0301, ECIAI1_1146, ECIAI1_0909, ECIAI1_1129, ECIAI1_3125, ECIAI1_0697, ECIAI1_0695, ECIAI1_4391, ECIAI1_4390, ECIAI1_0698, ECIAI1_0109, ECIAI1_4388, ECIAI1_0696, ECIAI1_4389

Subsystem: aerobic respiration I (cytochrome c)